Cobalamin transport and metabolism - Stenotrophomonas sp. LM091
KEGG pathway slm04980
Organism: Stenotrophomonas sp. LM091 (Prokaryotes > Bacteria > other Gammaproteobacteria > Stenotrophomonas)
Projected from a reference pathway through KEGG orthologs, so not all of it need apply to this organism.
Class: Organismal Systems > Digestive system

[Interactions and regulation (reference wiring, genes placed by orthology)]
- BIZ42_12675 [MMAB] activates Cob(II)alamin by binding.

[Genes]
- BIZ42_12675: ATP:cob(I)alamin adenosyltransferase [K00798; EC 2.5.1.17]
- BIZ42_02665: 5-methyltetrahydrofolate--homocysteine methyltransferase [K00548; EC 2.1.1.13]
- BIZ42_02670: methionine synthase [K00548; EC 2.1.1.13]
